# Cardiolipin Biosynthesis CL(i-12:0/a-13:0/i-15:0/i-16:0)[rac] (SMP0357082)

Organism: Homo sapiens
Category: Metabolite Pathway / Metabolic

## Description
Cardiolipin (CL) is an important component of the inner mitochondrial membrane where it constitutes about 20% of the total lipid composition. It is essential for the optimal function of numerous enzymes that are involved in mitochondrial energy metabolism (Wikipedia). Cardiolipin biosynthesis occurs mainly in the mitochondria, but there also exists an alternative synthesis route for CDP-diacylglycerol that takes place in the endoplasmic reticulum. This second route may supplement this pathway. All membrane-localized enzymes are coloured dark green in the image. First, dihydroxyacetone phosphate (or glycerone phosphate) from glycolysis is used by the cytosolic enzyme glycerol-3-phosphate dehydrogenase [NAD(+)] to synthesize sn-glycerol 3-phosphate. Second, the mitochondrial outer membrane enzyme glycerol-3-phosphate acyltransferase esterifies an acyl-group to the sn-1 position of sn-glycerol 3-phosphate to form 1-acyl-sn-glycerol 3-phosphate (lysophosphatidic acid or LPA). Third, the enzyme 1-acyl-sn-glycerol-3-phosphate acyltransferase converts LPA into phosphatidic acid (PA or 1,2-diacyl-sn-glycerol 3-phosphate) by esterifying an acyl-group to the sn-2 position of the glycerol backbone. PA is then transferred to the inner mitochondrial membrane to continue cardiolipin synthesis. Fourth, magnesium-dependent phosphatidate cytidylyltransferase catalyzes the conversion of PA into CDP-diacylglycerol. Fifth, CDP-diacylglycerol--glycerol-3-phosphate 3-phosphatidyltransferase synthesizes phosphatidylglycerophosphate (PGP). Sixth, phosphatidylglycerophosphatase and protein-tyrosine phosphatase dephosphorylates PGP to form phosphatidylglycerol (PG). Last, cardiolipin synthase catalyzes the synthesis of cardiolipin by transferring a phosphatidyl group from a second CDP-diacylglycerol to PG. It requires a divalent metal cation cofactor.

## Proteins
Glycerol-3-phosphate dehydrogenase [NAD(+)], cytoplasmic (GPD1, P21695); 1-Acyl-sn-glycerol-3-phosphate acyltransferase epsilon (AGPAT5, Q9NUQ2); Phosphatidate cytidylyltransferase 2 (CDS2, O95674); CDP-diacylglycerol--glycerol-3-phosphate 3-phosphatidyltransferase, mitochondrial (PGS1, Q32NB8); Phosphatidylglycerophosphatase and protein-tyrosine phosphatase 1 (PTPMT1, Q8WUK0); Cardiolipin synthase (CRLS1, Q9UJA2); Glycerol-3-phosphate acyltransferase

## Genes in the diagram
GPAM

## Metabolites
Anteisotridecanoyl-CoA; CDP-DG(i-12:0/a-13:0); CDP-DG(i-15:0/i-16:0); Coenzyme A; Cytidine monophosphate; Cytidine triphosphate; Dihydroxyacetone phosphate; Glycerol 3-phosphate; Hydrogen Ion; Isododecanoyl-CoA; LysoPA(i-12:0/0:0); NAD; NADH; PA(i-12:0/a-13:0); PG(16:0/16:0); PGP(i-12:0/a-13:0); Phosphate; Pyrophosphate; Water

## Reactions among these elements
1. Dihydroxyacetone phosphate + NADH => Glycerol 3-phosphate + NAD; enzyme: Glycerol-3-phosphate dehydrogenase [NAD(+)], cytoplasmic (GPD1)
2. Isododecanoyl-CoA + Glycerol 3-phosphate => Coenzyme A + LysoPA(i-12:0/0:0); enzyme: Glycerol-3-phosphate acyltransferase (GPAM)
3. LysoPA(i-12:0/0:0) + Anteisotridecanoyl-CoA => PA(i-12:0/a-13:0) + Coenzyme A; enzyme: 1-Acyl-sn-glycerol-3-phosphate acyltransferase epsilon (AGPAT5)
4. Cytidine triphosphate + PA(i-12:0/a-13:0) => Pyrophosphate + CDP-DG(i-12:0/a-13:0); enzyme: Phosphatidate cytidylyltransferase 2 (CDS2)
5. CDP-DG(i-12:0/a-13:0) + Glycerol 3-phosphate => PGP(i-12:0/a-13:0) + Cytidine monophosphate; enzyme: CDP-diacylglycerol--glycerol-3-phosphate 3-phosphatidyltransferase, mitochondrial (PGS1)

## References
PMID 16678169, PMID 21173190, PMID 22409430, PMID 18238778, PMID 24549054, PMID 7772607, PMID 14702039, PMID 17974005